One subsystem of Lactobacillus casei strain 867_LCAS (Tjmoutinho/Lactobacillus), a genome-scale metabolic model of Lacticaseibacillus casei: 9 reactions and 10 genes.
The model file names no subsystems; reactions are grouped by the subsystem or pathway that their identifiers have in BiGG, VMH, KEGG or MetaCyc, so a group may be only a fragment of its pathway.

1. ATP:(R)-mevalonate 5-phosphotransferase, EC 2.7.1.36
   ATP + Mevalonic acid ⇌ ADP + H+ + 5-phosphomevalonate  (cytosol)
   Genes: 1582__SBML_DOT#SBML_DOT__peg_._1598

2. ATP:(R)-5-phosphomevalonate phosphotransferase, EC 2.7.4.2
   ATP + H+ + 5-phosphomevalonate ⇌ ADP + 5-diphosphomevalonate  (cytosol)
   Genes: 1582__SBML_DOT#SBML_DOT__peg_._2752

3. ATP:(R)-5-diphosphomevalonate carboxy-lyase (adding ATP; isopentenyl-diphosphate-forming), EC 4.1.1.33
   ATP + 5-diphosphomevalonate → ADP + Phosphate + CO2 + Isopentenyldiphosphate  (cytosol)
   Genes: 1582__SBML_DOT#SBML_DOT__peg_._1597

4. trans,trans-Farnesyl-diphosphate:isopentenyl-diphosphate farnesyltranstransferase, EC 2.5.1.29
   Isopentenyldiphosphate + Farnesyldiphosphate → PPi + H+ + Geranylgeranyl diphosphate  (cytosol)
   Genes: (1582__SBML_DOT#SBML_DOT__peg_._1487 or 1582__SBML_DOT#SBML_DOT__peg_._2823) or 1582__SBML_DOT#SBML_DOT__peg_._1488

5. Isopentenyl-diphosphate delta3-delta2-isomerase, EC 5.3.3.2
   Isopentenyldiphosphate ⇌ DMAPP  (cytosol)
   Genes: 1582__SBML_DOT#SBML_DOT__peg_._1596

6. Dimethylallyl-diphosphate:isopentenyl-diphosphate, EC 2.5.1.1
   Isopentenyldiphosphate + DMAPP → PPi + H+ + Geranyldiphosphate  (cytosol)
   Genes: 1582__SBML_DOT#SBML_DOT__peg_._140

7. Geranyl-diphosphate:isopentenyl-diphosphate geranyltrans-transferase, EC 2.5.1.10
   Isopentenyldiphosphate + Geranyldiphosphate → PPi + H+ + Farnesyldiphosphate  (cytosol)
   Genes: 1582__SBML_DOT#SBML_DOT__peg_._140 or 1582__SBML_DOT#SBML_DOT__peg_._140

8. Undecaprenyl diphosphate synthase, EC 2.5.1.31
   8 Isopentenyldiphosphate + Farnesyldiphosphate ⇌ 8 PPi + 8 H+ + Bactoprenyl diphosphate  (cytosol)
   Genes: 1582__SBML_DOT#SBML_DOT__peg_._82

9. (R)-Mevalonate:NAD+ oxidoreductase (CoA-acetylating), EC 1.1.1.88
   2 NAD + CoA + Mevalonic acid ⇌ 2 NADH + 2 H+ + HMG-CoA  (cytosol)
   Genes: 1582__SBML_DOT#SBML_DOT__peg_._1806

Subsystem: Terpenoid backbone biosynthesis